Beta oxidation of unsaturated fatty acids (n-9) (mitochondrial) in Homo sapiens
Subsystem of ecModel_batch (SysBioChalmers/EnzymeConstrained_humanModels), a genome-scale metabolic model of Homo sapiens. It holds 43 reactions and 13 genes.

reaction | equation | compartment | EC | gene rule | PMID
arm_HMR_3218: (arm) | (13Z)-docosenoyl-CoA + FAD → pmet_HMR_3218 | mitochondria | - | ACADVL or ACADM or ACAD9 | -
HMR_3218No1: (No1) | 6.825e-06 prot_P49748 [extracellular] + pmet_HMR_3218 [mitochondria] → FADH2 [mitochondria] + trans,cis-2,13-docosadienoyl-CoA [mitochondria] | several | - | ACADVL | -
HMR_3219No1: (No1) | H2O [mitochondria] + trans,cis-2,13-docosadienoyl-CoA [mitochondria] + 4.9017e-08 prot_P30084 [extracellular] + 4.9017e-08 prot_P40939 [extracellular] + 4.9017e-08 prot_Q08426 [extracellular] → 3(S)-hydroxy-13-cis-docosenoyl-CoA [mitochondria] | several | - | HADHA and EHHADH and ECHS1 | -
HMR_3220No1: (No1) | 3(S)-hydroxy-13-cis-docosenoyl-CoA [mitochondria] + NAD+ [mitochondria] + 1.5288e-07 prot_P40939 [extracellular] + 1.5288e-07 prot_Q16836 [extracellular] + 1.5288e-07 prot_Q99714 [extracellular] → 3-oxo-13cis-docosenoyl-CoA [mitochondria] + H+ [mitochondria] + NADH [mitochondria] | several | - | HSD17B10 and HADHA and HADH | -
HMR_3221No1: (No1) | 3-oxo-13cis-docosenoyl-CoA [mitochondria] + CoA [mitochondria] + 1.8769e-05 prot_P40939 [extracellular] + 1.8769e-05 prot_P42765 [extracellular] + 1.8769e-05 prot_P55084 [extracellular] → (11Z)-eicosenoyl-CoA [mitochondria] + acetyl-CoA [mitochondria] | several | - | HADHA and HADHB and ACAA2 | -
arm_HMR_3222: (arm) | (11Z)-eicosenoyl-CoA + FAD → pmet_HMR_3222 | mitochondria | - | ACADVL or ACADM or ACAD9 | -
HMR_3222No1: (No1) | 6.825e-06 prot_P49748 [extracellular] + pmet_HMR_3222 [mitochondria] → FADH2 [mitochondria] + trans,cis-2,11-eicosadienoyl-CoA [mitochondria] | several | - | ACADVL | -
HMR_3223No1: (No1) | H2O [mitochondria] + trans,cis-2,11-eicosadienoyl-CoA [mitochondria] + 4.9017e-08 prot_P30084 [extracellular] + 4.9017e-08 prot_P40939 [extracellular] + 4.9017e-08 prot_Q08426 [extracellular] → 3(S)-hydroxy-11-cis-eicosenoyl-CoA [mitochondria] | several | - | HADHA and EHHADH and ECHS1 | -
HMR_3224No1: (No1) | 3(S)-hydroxy-11-cis-eicosenoyl-CoA [mitochondria] + NAD+ [mitochondria] + 1.5288e-07 prot_P40939 [extracellular] + 1.5288e-07 prot_Q16836 [extracellular] + 1.5288e-07 prot_Q99714 [extracellular] → 3-oxo-11-cis-eicosenoyl-CoA [mitochondria] + H+ [mitochondria] + NADH [mitochondria] | several | - | HSD17B10 and HADHA and HADH | -
HMR_3225No1: (No1) | 3-oxo-11-cis-eicosenoyl-CoA [mitochondria] + CoA [mitochondria] + 1.8769e-05 prot_P40939 [extracellular] + 1.8769e-05 prot_P42765 [extracellular] + 1.8769e-05 prot_P55084 [extracellular] → acetyl-CoA [mitochondria] + oleoyl-CoA [mitochondria] | several | - | HADHA and HADHB and ACAA2 | -
arm_HMR_3226: (arm) | FAD + oleoyl-CoA → pmet_HMR_3226 | mitochondria | - | ACADVL or ACADM or ACAD9 | -
HMR_3226No1: (No1) | 6.825e-06 prot_P49748 [extracellular] + pmet_HMR_3226 [mitochondria] → FADH2 [mitochondria] + trans,cis-octadeca-2,9-dienoyl-CoA [mitochondria] | several | - | ACADVL | -
HMR_3227No1: (No1) | H2O [mitochondria] + trans,cis-octadeca-2,9-dienoyl-CoA [mitochondria] + 4.9017e-08 prot_P30084 [extracellular] + 4.9017e-08 prot_P40939 [extracellular] + 4.9017e-08 prot_Q08426 [extracellular] → (S)-3-hydroxyoleyleoyl-CoA [mitochondria] | several | - | HADHA and EHHADH and ECHS1 | -
HMR_3228No1: (No1) | (S)-3-hydroxyoleyleoyl-CoA [mitochondria] + NAD+ [mitochondria] + 1.5288e-07 prot_P40939 [extracellular] + 1.5288e-07 prot_Q16836 [extracellular] + 1.5288e-07 prot_Q99714 [extracellular] → 3-oxooleoyl-CoA [mitochondria] + H+ [mitochondria] + NADH [mitochondria] | several | - | HSD17B10 and HADHA and HADH | -
HMR_3229No1: (No1) | 3-oxooleoyl-CoA [mitochondria] + CoA [mitochondria] + 1.8769e-05 prot_P40939 [extracellular] + 1.8769e-05 prot_P42765 [extracellular] + 1.8769e-05 prot_P55084 [extracellular] → 7-hexadecenoyl-CoA [mitochondria] + acetyl-CoA [mitochondria] | several | - | HADHA and HADHB and ACAA2 | -
arm_HMR_3230: (arm) | 7-hexadecenoyl-CoA + FAD → pmet_HMR_3230 | mitochondria | - | ACADVL or ACADM or ACAD9 | -
HMR_3230No1: (No1) | 6.825e-06 prot_P49748 [extracellular] + pmet_HMR_3230 [mitochondria] → FADH2 [mitochondria] + trans,cis-hexadeca-2,7-dienoyl-CoA [mitochondria] | several | - | ACADVL | -
HMR_3231No1: (No1) | H2O [mitochondria] + trans,cis-hexadeca-2,7-dienoyl-CoA [mitochondria] + 4.9017e-08 prot_P30084 [extracellular] + 4.9017e-08 prot_P40939 [extracellular] + 4.9017e-08 prot_Q08426 [extracellular] → (S)-3-hydroxy-7-hexadecenoyl-CoA [mitochondria] | several | - | HADHA and EHHADH and ECHS1 | -
HMR_3232No1: (No1) | (S)-3-hydroxy-7-hexadecenoyl-CoA [mitochondria] + NAD+ [mitochondria] + 1.5288e-07 prot_P40939 [extracellular] + 1.5288e-07 prot_Q16836 [extracellular] + 1.5288e-07 prot_Q99714 [extracellular] → 3-oxo-7-hexadecenoyl-CoA [mitochondria] + H+ [mitochondria] + NADH [mitochondria] | several | - | HSD17B10 and HADHA and HADH | -
HMR_3233No1: (No1) | 3-oxo-7-hexadecenoyl-CoA [mitochondria] + CoA [mitochondria] + 1.8769e-05 prot_P40939 [extracellular] + 1.8769e-05 prot_P42765 [extracellular] + 1.8769e-05 prot_P55084 [extracellular] → 5-tetradecenoyl-CoA [mitochondria] + acetyl-CoA [mitochondria] | several | - | HADHA and HADHB and ACAA2 | -
arm_HMR_3234: (arm) | 5-tetradecenoyl-CoA + FAD → pmet_HMR_3234 | mitochondria | - | ACADVL or ACADM or ACAD9 | -
HMR_3234No1: (No1) | 6.825e-06 prot_P49748 [extracellular] + pmet_HMR_3234 [mitochondria] → FADH2 [mitochondria] + trans,cis-myristo-2,5-dienoyl-CoA [mitochondria] | several | - | ACADVL | -
HMR_3235No1: (No1) | H2O [mitochondria] + trans,cis-myristo-2,5-dienoyl-CoA [mitochondria] + 4.9017e-08 prot_P30084 [extracellular] + 4.9017e-08 prot_P40939 [extracellular] + 4.9017e-08 prot_Q08426 [extracellular] → cis-(3S)-hydroxytetradec-5-enoyl-CoA [mitochondria] | several | - | HADHA and EHHADH and ECHS1 | -
HMR_3236No1: (No1) | cis-(3S)-hydroxytetradec-5-enoyl-CoA [mitochondria] + NAD+ [mitochondria] + 1.5288e-07 prot_P40939 [extracellular] + 1.5288e-07 prot_Q16836 [extracellular] + 1.5288e-07 prot_Q99714 [extracellular] → 3-oxomyrist-5-enoyl-CoA [mitochondria] + H+ [mitochondria] + NADH [mitochondria] | several | - | HSD17B10 and HADHA and HADH | -
HMR_3237No1: (No1) | 3-oxomyrist-5-enoyl-CoA [mitochondria] + CoA [mitochondria] + 1.8769e-05 prot_P40939 [extracellular] + 1.8769e-05 prot_P42765 [extracellular] + 1.8769e-05 prot_P55084 [extracellular] → (3Z)-dodecenoyl-CoA [mitochondria] + acetyl-CoA [mitochondria] | several | - | HADHA and HADHB and ACAA2 | -
arm_HMR_3239_REV: (reversible) (arm) | (3Z)-dodecenoyl-CoA → pmet_HMR_3239_REV | mitochondria | - | ECH1 or ECI1 or ECI2 | -
HMR_3239_REVNo1: (reversible) (No1) | 5.6805e-08 prot_Q13011 [extracellular] + pmet_HMR_3239_REV [mitochondria] → (2E)-dodecenoyl-CoA [mitochondria] | several | - | ECH1 | -
arm_HMR_3239: (arm) | (2E)-dodecenoyl-CoA → pmet_HMR_3239 | mitochondria | - | ECH1 or ECI1 or ECI2 | -
HMR_3239No1: (No1) | 5.6805e-08 prot_Q13011 [extracellular] + pmet_HMR_3239 [mitochondria] → (3Z)-dodecenoyl-CoA [mitochondria] | several | - | ECH1 | -
HMR_3239No2: (No2) | 1.0175e-05 prot_P42126 [extracellular] + pmet_HMR_3239 [mitochondria] → (3Z)-dodecenoyl-CoA [mitochondria] | several | - | ECI1 | -
HMR_3239No3: (No3) | 1.0175e-05 prot_O75521 [extracellular] + pmet_HMR_3239 [mitochondria] → (3Z)-dodecenoyl-CoA [mitochondria] | several | - | ECI2 | -
HMR_3239_REVNo2: (reversible) (No2) | 1.0175e-05 prot_P42126 [extracellular] + pmet_HMR_3239_REV [mitochondria] → (2E)-dodecenoyl-CoA [mitochondria] | several | - | ECI1 | -
HMR_3239_REVNo3: (reversible) (No3) | 1.0175e-05 prot_O75521 [extracellular] + pmet_HMR_3239_REV [mitochondria] → (2E)-dodecenoyl-CoA [mitochondria] | several | - | ECI2 | -
HMR_3234No2: (No2) | 1.4468e-05 prot_P11310 [extracellular] + pmet_HMR_3234 [mitochondria] → FADH2 [mitochondria] + trans,cis-myristo-2,5-dienoyl-CoA [mitochondria] | several | - | ACADM | -
HMR_3234No3: (No3) | 2.8637e-08 prot_Q9H845 [extracellular] + pmet_HMR_3234 [mitochondria] → FADH2 [mitochondria] + trans,cis-myristo-2,5-dienoyl-CoA [mitochondria] | several | - | ACAD9 | -
HMR_3230No2: (No2) | 1.4468e-05 prot_P11310 [extracellular] + pmet_HMR_3230 [mitochondria] → FADH2 [mitochondria] + trans,cis-hexadeca-2,7-dienoyl-CoA [mitochondria] | several | - | ACADM | -
HMR_3230No3: (No3) | 2.8637e-08 prot_Q9H845 [extracellular] + pmet_HMR_3230 [mitochondria] → FADH2 [mitochondria] + trans,cis-hexadeca-2,7-dienoyl-CoA [mitochondria] | several | - | ACAD9 | -
HMR_3226No2: (No2) | 1.4468e-05 prot_P11310 [extracellular] + pmet_HMR_3226 [mitochondria] → FADH2 [mitochondria] + trans,cis-octadeca-2,9-dienoyl-CoA [mitochondria] | several | - | ACADM | -
HMR_3226No3: (No3) | 2.8637e-08 prot_Q9H845 [extracellular] + pmet_HMR_3226 [mitochondria] → FADH2 [mitochondria] + trans,cis-octadeca-2,9-dienoyl-CoA [mitochondria] | several | - | ACAD9 | -
HMR_3222No2: (No2) | 1.4468e-05 prot_P11310 [extracellular] + pmet_HMR_3222 [mitochondria] → FADH2 [mitochondria] + trans,cis-2,11-eicosadienoyl-CoA [mitochondria] | several | - | ACADM | -
HMR_3222No3: (No3) | 2.8637e-08 prot_Q9H845 [extracellular] + pmet_HMR_3222 [mitochondria] → FADH2 [mitochondria] + trans,cis-2,11-eicosadienoyl-CoA [mitochondria] | several | - | ACAD9 | -
HMR_3218No2: (No2) | 1.4468e-05 prot_P11310 [extracellular] + pmet_HMR_3218 [mitochondria] → FADH2 [mitochondria] + trans,cis-2,13-docosadienoyl-CoA [mitochondria] | several | - | ACADM | -
HMR_3218No3: (No3) | 2.8637e-08 prot_Q9H845 [extracellular] + pmet_HMR_3218 [mitochondria] → FADH2 [mitochondria] + trans,cis-2,13-docosadienoyl-CoA [mitochondria] | several | - | ACAD9 | -